chitin degradation to ethanol in Isoalcanivorax pacificus
Subsystem of Alcanivorax-pacificus (paromita98/RECONSTRUCTION-OF-GENOME-SCALE-METABOLIC-MODEL), a genome-scale metabolic model of Isoalcanivorax pacificus. It holds 6 reactions and 7 genes.

1. oxaloacetate carboxy-lyase (pyruvate-forming), EC 4.1.1.112, 4.1.1.3, 7.2.4.2
   H+ + Oxaloacetate → CO2 + Pyruvate  (cytosol)
   Genes: (NZ_CP004387_1_1573283_1575043 and NZ_CP004387_1_1575057_1576295) or NZ_CP004387_1_344414_345616

2. Acetate:CoA ligase (AMP-forming), EC 6.2.1.1
   ATP + CoA + Acetate → PPi + H+ + AMP + Acetyl-CoA  (cytosol)
   Genes: NZ_CP004387_1_3467316_3469235 or NZ_CP004387_1_3580143_3582077

3. acetyl-CoA:glyoxylate C-acetyltransferase (thioester-hydrolysing, carboxymethyl-forming), EC 2.3.3.9, 4.1.3.2
   H2O + Glyoxalate + Acetyl-CoA → H+ + CoA + L-Malate  (cytosol)
   Genes: NZ_CP004387_1_1977251_1979410

4. (S)-malate:NAD+ oxidoreductase (decarboxylating), EC 1.1.1.38
   NAD + L-Malate → CO2 + Pyruvate + NADH  (cytosol)
   Genes: NZ_CP004387_1_344456_345619

5. ATP:acetate adenylyltransferase, EC 6.2.1.1
   ATP + Acetate → PPi + Acetyl adenylate  (cytosol)
   Genes: NZ_CP004387_1_3467316_3469235 or NZ_CP004387_1_3580143_3582077

6. acetyl adenylate:CoA acetyltransferase, EC 6.2.1.1
   CoA + Acetyl adenylate → H+ + AMP + Acetyl-CoA  (cytosol)
   Genes: NZ_CP004387_1_3467316_3469235 or NZ_CP004387_1_3580143_3582077